Atrazine degradation in Lacticaseibacillus casei
Subsystem of Lactobacillus casei Lpc-37 (Tjmoutinho/Lactobacillus), a genome-scale metabolic model of Lacticaseibacillus casei. It holds 4 reactions and 2 genes.
The model file names no subsystems; reactions are grouped by the subsystem or pathway that their identifiers have in BiGG, VMH, KEGG or MetaCyc, so a group may be only a fragment of its pathway.

reaction | equation | compartment | EC | gene rule | PMID
rxn04779_c: rxn04779 | H2O + H+ + Cyromazine <-> NH3 + N-Cyclopropylammeline | cytosol | 3.5.4.- | 1051656_._3_._peg_._2846 | -
rxn04780_c: rxn04780 | H2O + H+ + N-Cyclopropylammeline <-> NH3 + N-Cyclopropylammelide | cytosol | 3.5.4.- | 1051656_._3_._peg_._2846 | -
rxn04781_c: rxn04781 | H2O + H+ + N-Cyclopropylammelide <-> Cyanuric acid + Cyclopropylamine | cytosol | 3.5.4.- | 1051656_._3_._peg_._2846 | -
rxn03849_c: biuret amidohydrolase | H2O + Biuret <-> NH3 + Allophanate | cytosol | 3.5.1.84 | 1051656_._3_._peg_._1136 | -

Genes: 1051656_._3_._peg_._2846, 1051656_._3_._peg_._1136